Transport in an organism or community that the file does not name (part 3 of 4)
Subsystem of Combined_mass_charge_balanced_model (diCenzo-Lab/011_2023_Soybean_FBA), a genome-scale metabolic model of an organism or community that the file does not name. It holds 681 reactions and 10 genes.
The model file names no subsystems; reactions are grouped by the subsystem or pathway that their identifiers have in BiGG, VMH, KEGG or MetaCyc, so a group may be only a fragment of its pathway.

reaction | equation | compartment | EC | gene rule | PMID
Bacteroid_FUMt4 | 2 Bacteroid_MNXM1 [extracellular space] + Bacteroid_MNXM93 [extracellular space] => 2 Bacteroid_MNXM1 [cytosol] + Bacteroid_MNXM93 [cytosol] | several | - | Bacteroid_blr3730 and Bacteroid_blr3731 and (Bacteroid_bll1718) | -
Bacteroid_PIt2rpp | Bacteroid_MNXM1 [cytosol] + Bacteroid_MNXM9 [cytosol] => Bacteroid_MNXM1 [extracellular space] + Bacteroid_MNXM9 [extracellular space] | several | - | Bacteroid_bll3022 | -
Bacteroid_GLYt2 | Bacteroid_MNXM1 [extracellular space] + Bacteroid_MNXM29 [extracellular space] => Bacteroid_MNXM1 [cytosol] + Bacteroid_MNXM29 [cytosol] | several | - | - | -
Bacteroid_MALt2 | 2 Bacteroid_MNXM1 [extracellular space] + Bacteroid_MNXM98 [extracellular space] => 2 Bacteroid_MNXM1 [cytosol] + Bacteroid_MNXM98 [cytosol] | several | - | Bacteroid_blr3730 and Bacteroid_blr3731 and (Bacteroid_bll1718) | -
Bacteroid_SUCCt2_2 | 2 Bacteroid_MNXM1 [extracellular space] + Bacteroid_MNXM25 [extracellular space] => 2 Bacteroid_MNXM1 [cytosol] + Bacteroid_MNXM25 [cytosol] | several | - | Bacteroid_blr3730 and Bacteroid_blr3731 and (Bacteroid_bll1718) | -
EXCT_rev_MNXM1[e] | Bacteroid_MNXM1 [extracellular space] + 0.25 Nodule_MNXM2 [cytosol] + 0.25 Nodule_MNXM3 [cytosol] => 1.25 Nodule_MNXM1 [cytosol] + 0.25 Nodule_MNXM7 [cytosol] + 0.25 Nodule_MNXM9 [cytosol] | several | - | - | -
Nodule R PROTON cm | 0.75 Nodule_MNXM1 [cytosol] + 0.25 Nodule_MNXM2 [cytosol] + 0.25 Nodule_MNXM3 [cytosol] => Nodule_MNXM1 [mitochondrion] + 0.25 Nodule_MNXM7 [cytosol] + 0.25 Nodule_MNXM9 [cytosol] | several | - | - | -
Nodule R ATP ADP Pi pc | Nodule_MNXM3 [compartment p] + Nodule_MNXM7 [cytosol] + Nodule_MNXM9 [cytosol] <=> Nodule_MNXM3 [cytosol] + Nodule_MNXM7 [compartment p] + Nodule_MNXM9 [compartment p] | several | - | - | -
Nodule R AMP ATP xc | Nodule_MNXM14 [compartment x] + Nodule_MNXM3 [cytosol] <=> Nodule_MNXM14 [cytosol] + Nodule_MNXM3 [compartment x] | several | - | - | -
Nodule R ATP AMP mc | Nodule_MNXM14 [cytosol] + Nodule_MNXM3 [mitochondrion] <=> Nodule_MNXM14 [mitochondrion] + Nodule_MNXM3 [cytosol] | several | - | - | -
Nodule R ATP ADP mc | Nodule_MNXM3 [mitochondrion] + Nodule_MNXM7 [cytosol] <=> Nodule_MNXM3 [cytosol] + Nodule_MNXM7 [mitochondrion] | several | - | - | -
EXCT_for_MNXM3230[e] | 0.25 Nodule_MNXM2 [cytosol] + Nodule_MNXM3230 [cytosol] + 0.25 Nodule_MNXM3 [cytosol] => Bacteroid_MNXM3230 [extracellular space] + 0.25 Nodule_MNXM1 [cytosol] + 0.25 Nodule_MNXM7 [cytosol] + 0.25 Nodule_MNXM9 [cytosol] | several | - | - | -
EXCT_rev_MNXM3230[e] | Bacteroid_MNXM3230 [extracellular space] + 0.25 Nodule_MNXM2 [cytosol] + 0.25 Nodule_MNXM3 [cytosol] => 0.25 Nodule_MNXM1 [cytosol] + Nodule_MNXM3230 [cytosol] + 0.25 Nodule_MNXM7 [cytosol] + 0.25 Nodule_MNXM9 [cytosol] | several | - | - | -
Nodule R 3PGA Pi pc | Nodule_MNXM126 [compartment p] + Nodule_MNXM9 [cytosol] <=> Nodule_MNXM126 [cytosol] + Nodule_MNXM9 [compartment p] | several | - | - | -
Nodule R DHAP 3PGA pc | Nodule_MNXM126 [cytosol] + Nodule_MNXM77 [compartment p] <=> Nodule_MNXM126 [compartment p] + Nodule_MNXM77 [cytosol] | several | - | - | -
Nodule R GAP 3PGA pc | Nodule_MNXM126 [cytosol] + Nodule_MNXM74 [compartment p] <=> Nodule_MNXM126 [compartment p] + Nodule_MNXM74 [cytosol] | several | - | - | -
Nodule R GAP Pi pc | Nodule_MNXM74 [compartment p] + Nodule_MNXM9 [cytosol] <=> Nodule_MNXM74 [cytosol] + Nodule_MNXM9 [compartment p] | several | - | - | -
Nodule R DHAP Pi pc | Nodule_MNXM77 [compartment p] + Nodule_MNXM9 [cytosol] <=> Nodule_MNXM77 [cytosol] + Nodule_MNXM9 [compartment p] | several | - | - | -
Nodule R G6P Pi pc | Nodule_MNXM508 [compartment p] + Nodule_MNXM9 [cytosol] <=> Nodule_MNXM508 [cytosol] + Nodule_MNXM9 [compartment p] | several | - | - | -
Nodule R PEP Pi pc | Nodule_MNXM73 [compartment p] + Nodule_MNXM9 [cytosol] <=> Nodule_MNXM73 [cytosol] + Nodule_MNXM9 [compartment p] | several | - | - | -
EXCT_for_MNXM73[e] | 0.25 Nodule_MNXM2 [cytosol] + 0.25 Nodule_MNXM3 [cytosol] + Nodule_MNXM73 [cytosol] => Bacteroid_MNXM73 [extracellular space] + 0.25 Nodule_MNXM1 [cytosol] + 0.25 Nodule_MNXM7 [cytosol] + 0.25 Nodule_MNXM9 [cytosol] | several | - | - | -
Bacteroid_PEPt | Bacteroid_MNXM73 [extracellular space] <=> Bacteroid_MNXM73 [cytosol] | several | - | - | -
Bacteroid_SUCRpts | Bacteroid_MNXM167 [extracellular space] + Bacteroid_MNXM73 [cytosol] => Bacteroid_MNXM1004 [cytosol] + Bacteroid_MNXM23 [cytosol] | several | - | - | -
EXCT_rev_MNXM73[e] | Bacteroid_MNXM73 [extracellular space] + 0.25 Nodule_MNXM2 [cytosol] + 0.25 Nodule_MNXM3 [cytosol] => 0.25 Nodule_MNXM1 [cytosol] + Nodule_MNXM73 [cytosol] + 0.25 Nodule_MNXM7 [cytosol] + 0.25 Nodule_MNXM9 [cytosol] | several | - | - | -
Nodule R MAL Pi mc | Nodule_MNXM98 [mitochondrion] + Nodule_MNXM9 [cytosol] <=> Nodule_MNXM98 [cytosol] + Nodule_MNXM9 [mitochondrion] | several | - | - | -
Nodule R GLT MAL pc | Nodule_MNXM89557 [compartment p] + Nodule_MNXM98 [cytosol] <=> Nodule_MNXM89557 [cytosol] + Nodule_MNXM98 [compartment p] | several | - | - | -
Nodule R GLN GLU mc | Nodule_MNXM37 [mitochondrion] + Nodule_MNXM89557 [cytosol] <=> Nodule_MNXM37 [cytosol] + Nodule_MNXM89557 [mitochondrion] | several | - | - | -
Nodule R GLN GLU pc | Nodule_MNXM37 [compartment p] + Nodule_MNXM89557 [cytosol] <=> Nodule_MNXM37 [cytosol] + Nodule_MNXM89557 [compartment p] | several | - | - | -
EXCT_for_MNXM37[e] | 0.25 Nodule_MNXM2 [cytosol] + Nodule_MNXM37 [cytosol] + 0.25 Nodule_MNXM3 [cytosol] => Bacteroid_MNXM37 [extracellular space] + 0.25 Nodule_MNXM1 [cytosol] + 0.25 Nodule_MNXM7 [cytosol] + 0.25 Nodule_MNXM9 [cytosol] | several | - | - | -
EXCT_rev_MNXM37[e] | Bacteroid_MNXM37 [extracellular space] + 0.25 Nodule_MNXM2 [cytosol] + 0.25 Nodule_MNXM3 [cytosol] => 0.25 Nodule_MNXM1 [cytosol] + Nodule_MNXM37 [cytosol] + 0.25 Nodule_MNXM7 [cytosol] + 0.25 Nodule_MNXM9 [cytosol] | several | - | - | -
Nodule R OAA Pi mc | Nodule_MNXM46 [mitochondrion] + Nodule_MNXM9 [cytosol] <=> Nodule_MNXM46 [cytosol] + Nodule_MNXM9 [mitochondrion] | several | - | - | -
Nodule R OAA MAL mc | Nodule_MNXM46 [mitochondrion] + Nodule_MNXM98 [cytosol] <=> Nodule_MNXM46 [cytosol] + Nodule_MNXM98 [mitochondrion] | several | - | - | -
Nodule R OAA MAL pc | Nodule_MNXM46 [compartment p] + Nodule_MNXM98 [cytosol] <=> Nodule_MNXM46 [cytosol] + Nodule_MNXM98 [compartment p] | several | - | - | -
Nodule R OAA SUC mc | Nodule_MNXM25 [cytosol] + Nodule_MNXM46 [mitochondrion] <=> Nodule_MNXM25 [mitochondrion] + Nodule_MNXM46 [cytosol] | several | - | - | -
Nodule R MAL SUC mc | Nodule_MNXM25 [cytosol] + Nodule_MNXM98 [mitochondrion] <=> Nodule_MNXM25 [mitochondrion] + Nodule_MNXM98 [cytosol] | several | - | - | -
Nodule R SUC FUM mc | Nodule_MNXM25 [mitochondrion] + Nodule_MNXM93 [cytosol] <=> Nodule_MNXM25 [cytosol] + Nodule_MNXM93 [mitochondrion] | several | - | - | -
Nodule R SUC Pi mc | Nodule_MNXM25 [mitochondrion] + Nodule_MNXM9 [cytosol] <=> Nodule_MNXM25 [cytosol] + Nodule_MNXM9 [mitochondrion] | several | - | - | -
Nodule R SUC SO4 mc | Nodule_MNXM25 [mitochondrion] + Nodule_MNXM58 [cytosol] <=> Nodule_MNXM25 [cytosol] + Nodule_MNXM58 [mitochondrion] | several | - | - | -
EXCT_for_MNXM25[e] | Nodule_MNXM25 [cytosol] + 0.25 Nodule_MNXM2 [cytosol] + 0.25 Nodule_MNXM3 [cytosol] => Bacteroid_MNXM25 [extracellular space] + 0.25 Nodule_MNXM1 [cytosol] + 0.25 Nodule_MNXM7 [cytosol] + 0.25 Nodule_MNXM9 [cytosol] | several | - | - | -
EXCT_rev_MNXM25[e] | Bacteroid_MNXM25 [extracellular space] + 0.25 Nodule_MNXM2 [cytosol] + 0.25 Nodule_MNXM3 [cytosol] => 0.25 Nodule_MNXM1 [cytosol] + Nodule_MNXM25 [cytosol] + 0.25 Nodule_MNXM7 [cytosol] + 0.25 Nodule_MNXM9 [cytosol] | several | - | - | -
Nodule R X5P Pi pc | Nodule_MNXM186 [compartment p] + Nodule_MNXM9 [cytosol] <=> Nodule_MNXM186 [cytosol] + Nodule_MNXM9 [compartment p] | several | - | - | -
EXCT_for_MNXM9[e] | 0.25 Nodule_MNXM2 [cytosol] + 0.25 Nodule_MNXM3 [cytosol] + 0.75 Nodule_MNXM9 [cytosol] => Bacteroid_MNXM9 [extracellular space] + 0.25 Nodule_MNXM1 [cytosol] + 0.25 Nodule_MNXM7 [cytosol] | several | - | - | -
EXCT_rev_MNXM9[e] | Bacteroid_MNXM9 [extracellular space] + 0.25 Nodule_MNXM2 [cytosol] + 0.25 Nodule_MNXM3 [cytosol] => 0.25 Nodule_MNXM1 [cytosol] + 0.25 Nodule_MNXM7 [cytosol] + 1.25 Nodule_MNXM9 [cytosol] | several | - | - | -
Nodule R Pi H+ cm | 0.25 Nodule_MNXM2 [cytosol] + 0.25 Nodule_MNXM3 [cytosol] + 0.75 Nodule_MNXM9 [cytosol] => 0.25 Nodule_MNXM1 [cytosol] + 0.25 Nodule_MNXM7 [cytosol] + Nodule_MNXM9 [mitochondrion] | several | - | - | -
Nodule R MAL SO4 mc | Nodule_MNXM58 [cytosol] + Nodule_MNXM98 [mitochondrion] <=> Nodule_MNXM58 [mitochondrion] + Nodule_MNXM98 [cytosol] | several | - | - | -
EXCT_for_MNXM98[e] | 0.25 Nodule_MNXM2 [cytosol] + 0.25 Nodule_MNXM3 [cytosol] + Nodule_MNXM98 [cytosol] => Bacteroid_MNXM98 [extracellular space] + 0.25 Nodule_MNXM1 [cytosol] + 0.25 Nodule_MNXM7 [cytosol] + 0.25 Nodule_MNXM9 [cytosol] | several | - | - | -
EXCT_rev_MNXM98[e] | Bacteroid_MNXM98 [extracellular space] + 0.25 Nodule_MNXM2 [cytosol] + 0.25 Nodule_MNXM3 [cytosol] => 0.25 Nodule_MNXM1 [cytosol] + 0.25 Nodule_MNXM7 [cytosol] + Nodule_MNXM98 [cytosol] + 0.25 Nodule_MNXM9 [cytosol] | several | - | - | -
Nodule R OAA cx | 0.25 Nodule_MNXM2 [cytosol] + 0.25 Nodule_MNXM3 [cytosol] + Nodule_MNXM46 [cytosol] => 0.25 Nodule_MNXM1 [cytosol] + Nodule_MNXM46 [compartment x] + 0.25 Nodule_MNXM7 [cytosol] + 0.25 Nodule_MNXM9 [cytosol] | several | - | - | -
Nodule R L-ASPARTATE GLU mc | Nodule_MNXM42 [mitochondrion] + Nodule_MNXM89557 [cytosol] <=> Nodule_MNXM42 [cytosol] + Nodule_MNXM89557 [mitochondrion] | several | - | - | -
EXCT_for_MNXM42[e] | 0.25 Nodule_MNXM2 [cytosol] + 0.25 Nodule_MNXM3 [cytosol] + Nodule_MNXM42 [cytosol] => Bacteroid_MNXM42 [extracellular space] + 0.25 Nodule_MNXM1 [cytosol] + 0.25 Nodule_MNXM7 [cytosol] + 0.25 Nodule_MNXM9 [cytosol] | several | - | - | -
EXCT_rev_MNXM42[e] | Bacteroid_MNXM42 [extracellular space] + 0.25 Nodule_MNXM2 [cytosol] + 0.25 Nodule_MNXM3 [cytosol] => 0.25 Nodule_MNXM1 [cytosol] + Nodule_MNXM42 [cytosol] + 0.25 Nodule_MNXM7 [cytosol] + 0.25 Nodule_MNXM9 [cytosol] | several | - | - | -
Nodule R L-ASPARTATE cp | 0.25 Nodule_MNXM2 [cytosol] + 0.25 Nodule_MNXM3 [cytosol] + Nodule_MNXM42 [cytosol] => 0.25 Nodule_MNXM1 [cytosol] + Nodule_MNXM42 [compartment p] + 0.25 Nodule_MNXM7 [cytosol] + 0.25 Nodule_MNXM9 [cytosol] | several | - | - | -
Nodule R PRO GLU mc | Nodule_MNXM114 [mitochondrion] + Nodule_MNXM89557 [cytosol] <=> Nodule_MNXM114 [cytosol] + Nodule_MNXM89557 [mitochondrion] | several | - | - | -
EXCT_for_MNXM114[e] | Nodule_MNXM114 [cytosol] + 0.25 Nodule_MNXM2 [cytosol] + 0.25 Nodule_MNXM3 [cytosol] => Bacteroid_MNXM114 [extracellular space] + 0.25 Nodule_MNXM1 [cytosol] + 0.25 Nodule_MNXM7 [cytosol] + 0.25 Nodule_MNXM9 [cytosol] | several | - | - | -
EXCT_rev_MNXM114[e] | Bacteroid_MNXM114 [extracellular space] + 0.25 Nodule_MNXM2 [cytosol] + 0.25 Nodule_MNXM3 [cytosol] => Nodule_MNXM114 [cytosol] + 0.25 Nodule_MNXM1 [cytosol] + 0.25 Nodule_MNXM7 [cytosol] + 0.25 Nodule_MNXM9 [cytosol] | several | - | - | -
Nodule R PRO cm | Nodule_MNXM114 [cytosol] + 0.25 Nodule_MNXM2 [cytosol] + 0.25 Nodule_MNXM3 [cytosol] => Nodule_MNXM114 [mitochondrion] + 0.25 Nodule_MNXM1 [cytosol] + 0.25 Nodule_MNXM7 [cytosol] + 0.25 Nodule_MNXM9 [cytosol] | several | - | - | -
EXCT_for_MNXM89557[e] | 0.25 Nodule_MNXM2 [cytosol] + 0.25 Nodule_MNXM3 [cytosol] + Nodule_MNXM89557 [cytosol] => Bacteroid_MNXM89557 [extracellular space] + 0.25 Nodule_MNXM1 [cytosol] + 0.25 Nodule_MNXM7 [cytosol] + 0.25 Nodule_MNXM9 [cytosol] | several | - | - | -
EXCT_rev_MNXM89557[e] | Bacteroid_MNXM89557 [extracellular space] + 0.25 Nodule_MNXM2 [cytosol] + 0.25 Nodule_MNXM3 [cytosol] => 0.25 Nodule_MNXM1 [cytosol] + 0.25 Nodule_MNXM7 [cytosol] + Nodule_MNXM89557 [cytosol] + 0.25 Nodule_MNXM9 [cytosol] | several | - | - | -
EXCT_for_MNXM126[e] | Nodule_MNXM126 [cytosol] + 0.25 Nodule_MNXM2 [cytosol] + 0.25 Nodule_MNXM3 [cytosol] => Bacteroid_MNXM126 [extracellular space] + 0.25 Nodule_MNXM1 [cytosol] + 0.25 Nodule_MNXM7 [cytosol] + 0.25 Nodule_MNXM9 [cytosol] | several | - | - | -
EXCT_rev_MNXM126[e] | Bacteroid_MNXM126 [extracellular space] + 0.25 Nodule_MNXM2 [cytosol] + 0.25 Nodule_MNXM3 [cytosol] => Nodule_MNXM126 [cytosol] + 0.25 Nodule_MNXM1 [cytosol] + 0.25 Nodule_MNXM7 [cytosol] + 0.25 Nodule_MNXM9 [cytosol] | several | - | - | -
EXCT_for_MNXM275[e] | Nodule_MNXM275 [cytosol] + 0.25 Nodule_MNXM2 [cytosol] + 0.25 Nodule_MNXM3 [cytosol] => Bacteroid_MNXM275 [extracellular space] + 0.25 Nodule_MNXM1 [cytosol] + 0.25 Nodule_MNXM7 [cytosol] + 0.25 Nodule_MNXM9 [cytosol] | several | - | - | -
EXCT_rev_MNXM275[e] | Bacteroid_MNXM275 [extracellular space] + 0.25 Nodule_MNXM2 [cytosol] + 0.25 Nodule_MNXM3 [cytosol] => 0.25 Nodule_MNXM1 [cytosol] + Nodule_MNXM275 [cytosol] + 0.25 Nodule_MNXM7 [cytosol] + 0.25 Nodule_MNXM9 [cytosol] | several | - | - | -
EXCT_for_MNXM75[e] | 0.25 Nodule_MNXM2 [cytosol] + 0.25 Nodule_MNXM3 [cytosol] + Nodule_MNXM75 [cytosol] => Bacteroid_MNXM75 [extracellular space] + 0.25 Nodule_MNXM1 [cytosol] + 0.25 Nodule_MNXM7 [cytosol] + 0.25 Nodule_MNXM9 [cytosol] | several | - | - | -
Bacteroid_ACALDt | Bacteroid_MNXM75 [extracellular space] <=> Bacteroid_MNXM75 [cytosol] | several | - | - | -
EXCT_rev_MNXM75[e] | Bacteroid_MNXM75 [extracellular space] + 0.25 Nodule_MNXM2 [cytosol] + 0.25 Nodule_MNXM3 [cytosol] => 0.25 Nodule_MNXM1 [cytosol] + Nodule_MNXM75 [cytosol] + 0.25 Nodule_MNXM7 [cytosol] + 0.25 Nodule_MNXM9 [cytosol] | several | - | - | -
EXCT_for_MNXM398[e] | 0.25 Nodule_MNXM2 [cytosol] + Nodule_MNXM398 [cytosol] + 0.25 Nodule_MNXM3 [cytosol] => Bacteroid_MNXM398 [extracellular space] + 0.25 Nodule_MNXM1 [cytosol] + 0.25 Nodule_MNXM7 [cytosol] + 0.25 Nodule_MNXM9 [cytosol] | several | - | - | -
EXCT_rev_MNXM398[e] | Bacteroid_MNXM398 [extracellular space] + 0.25 Nodule_MNXM2 [cytosol] + 0.25 Nodule_MNXM3 [cytosol] => 0.25 Nodule_MNXM1 [cytosol] + Nodule_MNXM398 [cytosol] + 0.25 Nodule_MNXM7 [cytosol] + 0.25 Nodule_MNXM9 [cytosol] | several | - | - | -
EXCT_for_MNXM168[e] | Nodule_MNXM168 [cytosol] + 0.25 Nodule_MNXM2 [cytosol] + 0.25 Nodule_MNXM3 [cytosol] => Bacteroid_MNXM168 [extracellular space] + 0.25 Nodule_MNXM1 [cytosol] + 0.25 Nodule_MNXM7 [cytosol] + 0.25 Nodule_MNXM9 [cytosol] | several | - | - | -
EXCT_rev_MNXM168[e] | Bacteroid_MNXM168 [extracellular space] + 0.25 Nodule_MNXM2 [cytosol] + 0.25 Nodule_MNXM3 [cytosol] => Nodule_MNXM168 [cytosol] + 0.25 Nodule_MNXM1 [cytosol] + 0.25 Nodule_MNXM7 [cytosol] + 0.25 Nodule_MNXM9 [cytosol] | several | - | - | -
EXCT_for_MNXM32[e] | 0.25 Nodule_MNXM2 [cytosol] + Nodule_MNXM32 [cytosol] + 0.25 Nodule_MNXM3 [cytosol] => Bacteroid_MNXM32 [extracellular space] + 0.25 Nodule_MNXM1 [cytosol] + 0.25 Nodule_MNXM7 [cytosol] + 0.25 Nodule_MNXM9 [cytosol] | several | - | - | -
EXCT_rev_MNXM32[e] | Bacteroid_MNXM32 [extracellular space] + 0.25 Nodule_MNXM2 [cytosol] + 0.25 Nodule_MNXM3 [cytosol] => 0.25 Nodule_MNXM1 [cytosol] + Nodule_MNXM32 [cytosol] + 0.25 Nodule_MNXM7 [cytosol] + 0.25 Nodule_MNXM9 [cytosol] | several | - | - | -
EXCT_for_MNXM91126[e] | 0.25 Nodule_MNXM2 [cytosol] + 0.25 Nodule_MNXM3 [cytosol] + Nodule_MNXM91126 [cytosol] => Bacteroid_MNXM91126 [extracellular space] + 0.25 Nodule_MNXM1 [cytosol] + 0.25 Nodule_MNXM7 [cytosol] + 0.25 Nodule_MNXM9 [cytosol] | several | - | - | -
EXCT_rev_MNXM91126[e] | Bacteroid_MNXM91126 [extracellular space] + 0.25 Nodule_MNXM2 [cytosol] + 0.25 Nodule_MNXM3 [cytosol] => 0.25 Nodule_MNXM1 [cytosol] + 0.25 Nodule_MNXM7 [cytosol] + Nodule_MNXM91126 [cytosol] + 0.25 Nodule_MNXM9 [cytosol] | several | - | - | -
EXCT_for_MNXM147[e] | Nodule_MNXM147 [cytosol] + 0.25 Nodule_MNXM2 [cytosol] + 0.25 Nodule_MNXM3 [cytosol] => Bacteroid_MNXM147 [extracellular space] + 0.25 Nodule_MNXM1 [cytosol] + 0.25 Nodule_MNXM7 [cytosol] + 0.25 Nodule_MNXM9 [cytosol] | several | - | - | -
EXCT_rev_MNXM147[e] | Bacteroid_MNXM147 [extracellular space] + 0.25 Nodule_MNXM2 [cytosol] + 0.25 Nodule_MNXM3 [cytosol] => Nodule_MNXM147 [cytosol] + 0.25 Nodule_MNXM1 [cytosol] + 0.25 Nodule_MNXM7 [cytosol] + 0.25 Nodule_MNXM9 [cytosol] | several | - | - | -
EXCT_for_MNXM974[e] | 0.25 Nodule_MNXM2 [cytosol] + 0.25 Nodule_MNXM3 [cytosol] + Nodule_MNXM974 [cytosol] => Bacteroid_MNXM974 [extracellular space] + 0.25 Nodule_MNXM1 [cytosol] + 0.25 Nodule_MNXM7 [cytosol] + 0.25 Nodule_MNXM9 [cytosol] | several | - | - | -
EXCT_rev_MNXM974[e] | Bacteroid_MNXM974 [extracellular space] + 0.25 Nodule_MNXM2 [cytosol] + 0.25 Nodule_MNXM3 [cytosol] => 0.25 Nodule_MNXM1 [cytosol] + 0.25 Nodule_MNXM7 [cytosol] + Nodule_MNXM974 [cytosol] + 0.25 Nodule_MNXM9 [cytosol] | several | - | - | -
EXCT_for_MNXM1142[e] | Nodule_MNXM1142 [cytosol] + 0.25 Nodule_MNXM2 [cytosol] + 0.25 Nodule_MNXM3 [cytosol] => Bacteroid_MNXM1142 [extracellular space] + 0.25 Nodule_MNXM1 [cytosol] + 0.25 Nodule_MNXM7 [cytosol] + 0.25 Nodule_MNXM9 [cytosol] | several | - | - | -
EXCT_rev_MNXM1142[e] | Bacteroid_MNXM1142 [extracellular space] + 0.25 Nodule_MNXM2 [cytosol] + 0.25 Nodule_MNXM3 [cytosol] => Nodule_MNXM1142 [cytosol] + 0.25 Nodule_MNXM1 [cytosol] + 0.25 Nodule_MNXM7 [cytosol] + 0.25 Nodule_MNXM9 [cytosol] | several | - | - | -
EXCT_for_MNXM90[e] | 0.25 Nodule_MNXM2 [cytosol] + 0.25 Nodule_MNXM3 [cytosol] + Nodule_MNXM90 [cytosol] => Bacteroid_MNXM90 [extracellular space] + 0.25 Nodule_MNXM1 [cytosol] + 0.25 Nodule_MNXM7 [cytosol] + 0.25 Nodule_MNXM9 [cytosol] | several | - | - | -
EXCT_rev_MNXM90[e] | Bacteroid_MNXM90 [extracellular space] + 0.25 Nodule_MNXM2 [cytosol] + 0.25 Nodule_MNXM3 [cytosol] => 0.25 Nodule_MNXM1 [cytosol] + 0.25 Nodule_MNXM7 [cytosol] + Nodule_MNXM90 [cytosol] + 0.25 Nodule_MNXM9 [cytosol] | several | - | - | -
EXCT_for_MNXM229[e] | Nodule_MNXM229 [cytosol] + 0.25 Nodule_MNXM2 [cytosol] + 0.25 Nodule_MNXM3 [cytosol] => Bacteroid_MNXM229 [extracellular space] + 0.25 Nodule_MNXM1 [cytosol] + 0.25 Nodule_MNXM7 [cytosol] + 0.25 Nodule_MNXM9 [cytosol] | several | - | - | -
EXCT_rev_MNXM229[e] | Bacteroid_MNXM229 [extracellular space] + 0.25 Nodule_MNXM2 [cytosol] + 0.25 Nodule_MNXM3 [cytosol] => 0.25 Nodule_MNXM1 [cytosol] + Nodule_MNXM229 [cytosol] + 0.25 Nodule_MNXM7 [cytosol] + 0.25 Nodule_MNXM9 [cytosol] | several | - | - | -
EXCT_for_MNXM131[e] | Nodule_MNXM131 [cytosol] + 0.25 Nodule_MNXM2 [cytosol] + 0.25 Nodule_MNXM3 [cytosol] => Bacteroid_MNXM131 [extracellular space] + 0.25 Nodule_MNXM1 [cytosol] + 0.25 Nodule_MNXM7 [cytosol] + 0.25 Nodule_MNXM9 [cytosol] | several | - | - | -
EXCT_rev_MNXM131[e] | Bacteroid_MNXM131 [extracellular space] + 0.25 Nodule_MNXM2 [cytosol] + 0.25 Nodule_MNXM3 [cytosol] => Nodule_MNXM131 [cytosol] + 0.25 Nodule_MNXM1 [cytosol] + 0.25 Nodule_MNXM7 [cytosol] + 0.25 Nodule_MNXM9 [cytosol] | several | - | - | -
EXCT_for_MNXM761[e] | 0.25 Nodule_MNXM2 [cytosol] + 0.25 Nodule_MNXM3 [cytosol] + Nodule_MNXM761 [cytosol] => Bacteroid_MNXM761 [extracellular space] + 0.25 Nodule_MNXM1 [cytosol] + 0.25 Nodule_MNXM7 [cytosol] + 0.25 Nodule_MNXM9 [cytosol] | several | - | - | -
EXCT_rev_MNXM761[e] | Bacteroid_MNXM761 [extracellular space] + 0.25 Nodule_MNXM2 [cytosol] + 0.25 Nodule_MNXM3 [cytosol] => 0.25 Nodule_MNXM1 [cytosol] + Nodule_MNXM761 [cytosol] + 0.25 Nodule_MNXM7 [cytosol] + 0.25 Nodule_MNXM9 [cytosol] | several | - | - | -
EXCT_for_MNXM1191[e] | Nodule_MNXM1191 [cytosol] + 0.25 Nodule_MNXM2 [cytosol] + 0.25 Nodule_MNXM3 [cytosol] => Bacteroid_MNXM1191 [extracellular space] + 0.25 Nodule_MNXM1 [cytosol] + 0.25 Nodule_MNXM7 [cytosol] + 0.25 Nodule_MNXM9 [cytosol] | several | - | - | -
EXCT_rev_MNXM1191[e] | Bacteroid_MNXM1191 [extracellular space] + 0.25 Nodule_MNXM2 [cytosol] + 0.25 Nodule_MNXM3 [cytosol] => Nodule_MNXM1191 [cytosol] + 0.25 Nodule_MNXM1 [cytosol] + 0.25 Nodule_MNXM7 [cytosol] + 0.25 Nodule_MNXM9 [cytosol] | several | - | - | -
EXCT_for_MNXM55[e] | 0.25 Nodule_MNXM2 [cytosol] + 0.25 Nodule_MNXM3 [cytosol] + Nodule_MNXM55 [cytosol] => Bacteroid_MNXM55 [extracellular space] + 0.25 Nodule_MNXM1 [cytosol] + 0.25 Nodule_MNXM7 [cytosol] + 0.25 Nodule_MNXM9 [cytosol] | several | - | - | -
EXCT_rev_MNXM55[e] | Bacteroid_MNXM55 [extracellular space] + 0.25 Nodule_MNXM2 [cytosol] + 0.25 Nodule_MNXM3 [cytosol] => 0.25 Nodule_MNXM1 [cytosol] + Nodule_MNXM55 [cytosol] + 0.25 Nodule_MNXM7 [cytosol] + 0.25 Nodule_MNXM9 [cytosol] | several | - | - | -
EXCT_for_MNXM460[e] | 0.25 Nodule_MNXM2 [cytosol] + 0.25 Nodule_MNXM3 [cytosol] + Nodule_MNXM460 [cytosol] => Bacteroid_MNXM460 [extracellular space] + 0.25 Nodule_MNXM1 [cytosol] + 0.25 Nodule_MNXM7 [cytosol] + 0.25 Nodule_MNXM9 [cytosol] | several | - | - | -
EXCT_rev_MNXM460[e] | Bacteroid_MNXM460 [extracellular space] + 0.25 Nodule_MNXM2 [cytosol] + 0.25 Nodule_MNXM3 [cytosol] => 0.25 Nodule_MNXM1 [cytosol] + Nodule_MNXM460 [cytosol] + 0.25 Nodule_MNXM7 [cytosol] + 0.25 Nodule_MNXM9 [cytosol] | several | - | - | -
EXCT_for_MNXM303[e] | 0.25 Nodule_MNXM2 [cytosol] + Nodule_MNXM303 [cytosol] + 0.25 Nodule_MNXM3 [cytosol] => Bacteroid_MNXM303 [extracellular space] + 0.25 Nodule_MNXM1 [cytosol] + 0.25 Nodule_MNXM7 [cytosol] + 0.25 Nodule_MNXM9 [cytosol] | several | - | - | -
Bacteroid_ETOHt | Bacteroid_MNXM303 [extracellular space] <=> Bacteroid_MNXM303 [cytosol] | several | - | - | -
EXCT_rev_MNXM303[e] | Bacteroid_MNXM303 [extracellular space] + 0.25 Nodule_MNXM2 [cytosol] + 0.25 Nodule_MNXM3 [cytosol] => 0.25 Nodule_MNXM1 [cytosol] + Nodule_MNXM303 [cytosol] + 0.25 Nodule_MNXM7 [cytosol] + 0.25 Nodule_MNXM9 [cytosol] | several | - | - | -
EXCT_for_MNXM56[e] | 0.25 Nodule_MNXM2 [cytosol] + 0.25 Nodule_MNXM3 [cytosol] + Nodule_MNXM56 [cytosol] => Bacteroid_MNXM56 [extracellular space] + 0.25 Nodule_MNXM1 [cytosol] + 0.25 Nodule_MNXM7 [cytosol] + 0.25 Nodule_MNXM9 [cytosol] | several | - | - | -
EXCT_rev_MNXM56[e] | Bacteroid_MNXM56 [extracellular space] + 0.25 Nodule_MNXM2 [cytosol] + 0.25 Nodule_MNXM3 [cytosol] => 0.25 Nodule_MNXM1 [cytosol] + Nodule_MNXM56 [cytosol] + 0.25 Nodule_MNXM7 [cytosol] + 0.25 Nodule_MNXM9 [cytosol] | several | - | - | -
EXCT_for_MNXM111[e] | Nodule_MNXM111 [cytosol] + 0.25 Nodule_MNXM2 [cytosol] + 0.25 Nodule_MNXM3 [cytosol] => Bacteroid_MNXM111 [extracellular space] + 0.25 Nodule_MNXM1 [cytosol] + 0.25 Nodule_MNXM7 [cytosol] + 0.25 Nodule_MNXM9 [cytosol] | several | - | - | -
Bacteroid_FE2t | Bacteroid_MNXM111 [extracellular space] => Bacteroid_MNXM111 [cytosol] | several | - | Bacteroid_blr3904 | -
EXCT_rev_MNXM111[e] | Bacteroid_MNXM111 [extracellular space] + 0.25 Nodule_MNXM2 [cytosol] + 0.25 Nodule_MNXM3 [cytosol] => Nodule_MNXM111 [cytosol] + 0.25 Nodule_MNXM1 [cytosol] + 0.25 Nodule_MNXM7 [cytosol] + 0.25 Nodule_MNXM9 [cytosol] | several | - | - | -
EXCT_for_MNXM40586[e] | 0.25 Nodule_MNXM2 [cytosol] + 0.25 Nodule_MNXM3 [cytosol] + Nodule_MNXM40586 [cytosol] => Bacteroid_MNXM40586 [extracellular space] + 0.25 Nodule_MNXM1 [cytosol] + 0.25 Nodule_MNXM7 [cytosol] + 0.25 Nodule_MNXM9 [cytosol] | several | - | - | -
EXCT_rev_MNXM40586[e] | Bacteroid_MNXM40586 [extracellular space] + 0.25 Nodule_MNXM2 [cytosol] + 0.25 Nodule_MNXM3 [cytosol] => 0.25 Nodule_MNXM1 [cytosol] + Nodule_MNXM40586 [cytosol] + 0.25 Nodule_MNXM7 [cytosol] + 0.25 Nodule_MNXM9 [cytosol] | several | - | - | -
EXCT_for_MNXM93[e] | 0.25 Nodule_MNXM2 [cytosol] + 0.25 Nodule_MNXM3 [cytosol] + Nodule_MNXM93 [cytosol] => Bacteroid_MNXM93 [extracellular space] + 0.25 Nodule_MNXM1 [cytosol] + 0.25 Nodule_MNXM7 [cytosol] + 0.25 Nodule_MNXM9 [cytosol] | several | - | - | -
EXCT_rev_MNXM93[e] | Bacteroid_MNXM93 [extracellular space] + 0.25 Nodule_MNXM2 [cytosol] + 0.25 Nodule_MNXM3 [cytosol] => 0.25 Nodule_MNXM1 [cytosol] + 0.25 Nodule_MNXM7 [cytosol] + Nodule_MNXM93 [cytosol] + 0.25 Nodule_MNXM9 [cytosol] | several | - | - | -
EXCT_for_MNXM390[e] | 0.25 Nodule_MNXM2 [cytosol] + Nodule_MNXM390 [cytosol] + 0.25 Nodule_MNXM3 [cytosol] => Bacteroid_MNXM390 [extracellular space] + 0.25 Nodule_MNXM1 [cytosol] + 0.25 Nodule_MNXM7 [cytosol] + 0.25 Nodule_MNXM9 [cytosol] | several | - | - | -
EXCT_rev_MNXM390[e] | Bacteroid_MNXM390 [extracellular space] + 0.25 Nodule_MNXM2 [cytosol] + 0.25 Nodule_MNXM3 [cytosol] => 0.25 Nodule_MNXM1 [cytosol] + Nodule_MNXM390 [cytosol] + 0.25 Nodule_MNXM7 [cytosol] + 0.25 Nodule_MNXM9 [cytosol] | several | - | - | -
EXCT_rev_MNXM15[e] | Bacteroid_MNXM15 [extracellular space] + Bacteroid_MNXM1 [extracellular space] => Nodule_MNXM15 [cytosol] + Nodule_MNXM1 [cytosol] | several | - | - | -
EXCT_for_MNXM15[e] | Nodule_MNXM15 [cytosol] + 0.25 Nodule_MNXM2 [cytosol] + 0.25 Nodule_MNXM3 [cytosol] => Bacteroid_MNXM15 [extracellular space] + 0.25 Nodule_MNXM1 [cytosol] + 0.25 Nodule_MNXM7 [cytosol] + 0.25 Nodule_MNXM9 [cytosol] | several | - | - | -
Bacteroid_NH3t | Bacteroid_MNXM15 [extracellular space] <=> Bacteroid_MNXM15 [cytosol] | several | - | - | -
Nodule R LYS ORNITHINE mc | Nodule_MNXM78 [mitochondrion] + Nodule_MNXM89689 [cytosol] <=> Nodule_MNXM78 [cytosol] + Nodule_MNXM89689 [mitochondrion] | several | - | - | -
Nodule R LYS CITRULLINE mc | Nodule_MNXM211 [cytosol] + Nodule_MNXM78 [mitochondrion] <=> Nodule_MNXM211 [mitochondrion] + Nodule_MNXM78 [cytosol] | several | - | - | -
Nodule R ORNITHINE CITRULLINE mc | Nodule_MNXM211 [cytosol] + Nodule_MNXM89689 [mitochondrion] <=> Nodule_MNXM211 [mitochondrion] + Nodule_MNXM89689 [cytosol] | several | - | - | -
EXCT_for_MNXM89689[e] | 0.25 Nodule_MNXM2 [cytosol] + 0.25 Nodule_MNXM3 [cytosol] + Nodule_MNXM89689 [cytosol] => Bacteroid_MNXM89689 [extracellular space] + 0.25 Nodule_MNXM1 [cytosol] + 0.25 Nodule_MNXM7 [cytosol] + 0.25 Nodule_MNXM9 [cytosol] | several | - | - | -
EXCT_rev_MNXM89689[e] | Bacteroid_MNXM89689 [extracellular space] + 0.25 Nodule_MNXM2 [cytosol] + 0.25 Nodule_MNXM3 [cytosol] => 0.25 Nodule_MNXM1 [cytosol] + 0.25 Nodule_MNXM7 [cytosol] + Nodule_MNXM89689 [cytosol] + 0.25 Nodule_MNXM9 [cytosol] | several | - | - | -
EXCT_for_MNXM78[e] | 0.25 Nodule_MNXM2 [cytosol] + 0.25 Nodule_MNXM3 [cytosol] + Nodule_MNXM78 [cytosol] => Bacteroid_MNXM78 [extracellular space] + 0.25 Nodule_MNXM1 [cytosol] + 0.25 Nodule_MNXM7 [cytosol] + 0.25 Nodule_MNXM9 [cytosol] | several | - | - | -
EXCT_rev_MNXM78[e] | Bacteroid_MNXM78 [extracellular space] + 0.25 Nodule_MNXM2 [cytosol] + 0.25 Nodule_MNXM3 [cytosol] => 0.25 Nodule_MNXM1 [cytosol] + Nodule_MNXM78 [cytosol] + 0.25 Nodule_MNXM7 [cytosol] + 0.25 Nodule_MNXM9 [cytosol] | several | - | - | -
EXCT_for_MNXM134[e] | Nodule_MNXM134 [cytosol] + 0.25 Nodule_MNXM2 [cytosol] + 0.25 Nodule_MNXM3 [cytosol] => Bacteroid_MNXM134 [extracellular space] + 0.25 Nodule_MNXM1 [cytosol] + 0.25 Nodule_MNXM7 [cytosol] + 0.25 Nodule_MNXM9 [cytosol] | several | - | - | -
EXCT_rev_MNXM134[e] | Bacteroid_MNXM134 [extracellular space] + 0.25 Nodule_MNXM2 [cytosol] + 0.25 Nodule_MNXM3 [cytosol] => Nodule_MNXM134 [cytosol] + 0.25 Nodule_MNXM1 [cytosol] + 0.25 Nodule_MNXM7 [cytosol] + 0.25 Nodule_MNXM9 [cytosol] | several | - | - | -
Nodule R CO2 pc | Nodule_MNXM13 [compartment p] <=> Nodule_MNXM13 [cytosol] | several | - | - | -
EXCT_for_MNXM13[e] | Nodule_MNXM13 [cytosol] => Bacteroid_MNXM13 [extracellular space] | several | - | - | -
Bacteroid_CO2t | Bacteroid_MNXM13 [extracellular space] <=> Bacteroid_MNXM13 [cytosol] | several | - | - | -
EXCT_rev_MNXM13[e] | Bacteroid_MNXM13 [extracellular space] => Nodule_MNXM13 [cytosol] | several | - | - | -
Nodule R H2O mc | Nodule_MNXM2 [mitochondrion] <=> Nodule_MNXM2 [cytosol] | several | - | - | -
Nodule R H2O pc | Nodule_MNXM2 [compartment p] <=> Nodule_MNXM2 [cytosol] | several | - | - | -
Nodule R H2O xc | Nodule_MNXM2 [compartment x] <=> Nodule_MNXM2 [cytosol] | several | - | - | -
EXCT_for_MNXM370[e] | 0.25 Nodule_MNXM2 [cytosol] + Nodule_MNXM370 [cytosol] + 0.25 Nodule_MNXM3 [cytosol] => Bacteroid_MNXM370 [extracellular space] + 0.25 Nodule_MNXM1 [cytosol] + 0.25 Nodule_MNXM7 [cytosol] + 0.25 Nodule_MNXM9 [cytosol] | several | - | - | -
EXCT_rev_MNXM370[e] | Bacteroid_MNXM370 [extracellular space] + 0.25 Nodule_MNXM2 [cytosol] + 0.25 Nodule_MNXM3 [cytosol] => 0.25 Nodule_MNXM1 [cytosol] + Nodule_MNXM370 [cytosol] + 0.25 Nodule_MNXM7 [cytosol] + 0.25 Nodule_MNXM9 [cytosol] | several | - | - | -
EXCT_for_MNXM29[e] | Nodule_MNXM29 [cytosol] + 0.25 Nodule_MNXM2 [cytosol] + 0.25 Nodule_MNXM3 [cytosol] => Bacteroid_MNXM29 [extracellular space] + 0.25 Nodule_MNXM1 [cytosol] + 0.25 Nodule_MNXM7 [cytosol] + 0.25 Nodule_MNXM9 [cytosol] | several | - | - | -
EXCT_rev_MNXM29[e] | Bacteroid_MNXM29 [extracellular space] + 0.25 Nodule_MNXM2 [cytosol] + 0.25 Nodule_MNXM3 [cytosol] => 0.25 Nodule_MNXM1 [cytosol] + Nodule_MNXM29 [cytosol] + 0.25 Nodule_MNXM7 [cytosol] + 0.25 Nodule_MNXM9 [cytosol] | several | - | - | -
Nodule R GLY cx | Nodule_MNXM29 [cytosol] + 0.25 Nodule_MNXM2 [cytosol] + 0.25 Nodule_MNXM3 [cytosol] => 0.25 Nodule_MNXM1 [cytosol] + Nodule_MNXM29 [compartment x] + 0.25 Nodule_MNXM7 [cytosol] + 0.25 Nodule_MNXM9 [cytosol] | several | - | - | -
EXCT_for_MNXM89612[e] | 0.25 Nodule_MNXM2 [cytosol] + 0.25 Nodule_MNXM3 [cytosol] + Nodule_MNXM89612 [cytosol] => Bacteroid_MNXM89612 [extracellular space] + 0.25 Nodule_MNXM1 [cytosol] + 0.25 Nodule_MNXM7 [cytosol] + 0.25 Nodule_MNXM9 [cytosol] | several | - | - | -
EXCT_rev_MNXM89612[e] | Bacteroid_MNXM89612 [extracellular space] + 0.25 Nodule_MNXM2 [cytosol] + 0.25 Nodule_MNXM3 [cytosol] => 0.25 Nodule_MNXM1 [cytosol] + 0.25 Nodule_MNXM7 [cytosol] + Nodule_MNXM89612 [cytosol] + 0.25 Nodule_MNXM9 [cytosol] | several | - | - | -
EXCT_for_MNXM57[e] | 0.25 Nodule_MNXM2 [cytosol] + 0.25 Nodule_MNXM3 [cytosol] + Nodule_MNXM57 [cytosol] => Bacteroid_MNXM57 [extracellular space] + 0.25 Nodule_MNXM1 [cytosol] + 0.25 Nodule_MNXM7 [cytosol] + 0.25 Nodule_MNXM9 [cytosol] | several | - | - | -
EXCT_rev_MNXM57[e] | Bacteroid_MNXM57 [extracellular space] + 0.25 Nodule_MNXM2 [cytosol] + 0.25 Nodule_MNXM3 [cytosol] => 0.25 Nodule_MNXM1 [cytosol] + Nodule_MNXM57 [cytosol] + 0.25 Nodule_MNXM7 [cytosol] + 0.25 Nodule_MNXM9 [cytosol] | several | - | - | -
EXCT_for_MNXM259[e] | Nodule_MNXM259 [cytosol] + 0.25 Nodule_MNXM2 [cytosol] + 0.25 Nodule_MNXM3 [cytosol] => Bacteroid_MNXM259 [extracellular space] + 0.25 Nodule_MNXM1 [cytosol] + 0.25 Nodule_MNXM7 [cytosol] + 0.25 Nodule_MNXM9 [cytosol] | several | - | - | -
EXCT_rev_MNXM259[e] | Bacteroid_MNXM259 [extracellular space] + 0.25 Nodule_MNXM2 [cytosol] + 0.25 Nodule_MNXM3 [cytosol] => 0.25 Nodule_MNXM1 [cytosol] + Nodule_MNXM259 [cytosol] + 0.25 Nodule_MNXM7 [cytosol] + 0.25 Nodule_MNXM9 [cytosol] | several | - | - | -
EXCT_for_MNXM2[e] | Nodule_MNXM2 [cytosol] => Bacteroid_MNXM2 [extracellular space] | several | - | - | -
Bacteroid_H2Ot | Bacteroid_MNXM2 [extracellular space] <=> Bacteroid_MNXM2 [cytosol] | several | - | - | -
Bacteroid_MALTabc | Bacteroid_MNXM165 [extracellular space] + Bacteroid_MNXM2 [cytosol] + Bacteroid_MNXM3 [cytosol] => Bacteroid_MNXM165 [cytosol] + Bacteroid_MNXM1 [cytosol] + Bacteroid_MNXM7 [cytosol] + Bacteroid_MNXM9 [cytosol] | several | - | Bacteroid_blr3917 | -
Bacteroid_SULabc | Bacteroid_MNXM2 [cytosol] + Bacteroid_MNXM3 [cytosol] + Bacteroid_MNXM58 [extracellular space] => Bacteroid_MNXM1 [cytosol] + Bacteroid_MNXM58 [cytosol] + Bacteroid_MNXM7 [cytosol] + Bacteroid_MNXM9 [cytosol] | several | - | Bacteroid_blr1482 and Bacteroid_blr1483 and Bacteroid_blr1484 and Bacteroid_blr1485 | -
Bacteroid_MOBDabc | Bacteroid_MNXM1026 [extracellular space] + Bacteroid_MNXM2 [cytosol] + Bacteroid_MNXM3 [cytosol] => Bacteroid_MNXM1026 [cytosol] + Bacteroid_MNXM1 [cytosol] + Bacteroid_MNXM7 [cytosol] + Bacteroid_MNXM9 [cytosol] | several | - | - | -
Bacteroid_rxnGFTPcpd00919 | Bacteroid_MNXM2 [cytosol] + Bacteroid_MNXM3 [cytosol] + Bacteroid_MNXM722779 [extracellular space] => Bacteroid_MNXM1 [cytosol] + Bacteroid_MNXM5782 [cytosol] + Bacteroid_MNXM7 [cytosol] + Bacteroid_MNXM9 [cytosol] | several | - | - | -
EXCT_rev_MNXM2[e] | Bacteroid_MNXM2 [extracellular space] => Nodule_MNXM2 [cytosol] | several | - | - | -
EXCT_for_MNXM22[e] | Nodule_MNXM22 [cytosol] + 0.25 Nodule_MNXM2 [cytosol] + 0.25 Nodule_MNXM3 [cytosol] => Bacteroid_MNXM22 [extracellular space] + 0.25 Nodule_MNXM1 [cytosol] + 0.25 Nodule_MNXM7 [cytosol] + 0.25 Nodule_MNXM9 [cytosol] | several | - | - | -
Bacteroid_H2O2t | Bacteroid_MNXM22 [extracellular space] <=> Bacteroid_MNXM22 [cytosol] | several | - | - | -
EXCT_rev_MNXM22[e] | Bacteroid_MNXM22 [extracellular space] + 0.25 Nodule_MNXM2 [cytosol] + 0.25 Nodule_MNXM3 [cytosol] => 0.25 Nodule_MNXM1 [cytosol] + Nodule_MNXM22 [cytosol] + 0.25 Nodule_MNXM7 [cytosol] + 0.25 Nodule_MNXM9 [cytosol] | several | - | - | -
EXCT_for_MNXM60[e] | 0.25 Nodule_MNXM2 [cytosol] + 0.25 Nodule_MNXM3 [cytosol] + Nodule_MNXM60 [cytosol] => Bacteroid_MNXM60 [extracellular space] + 0.25 Nodule_MNXM1 [cytosol] + 0.25 Nodule_MNXM7 [cytosol] + 0.25 Nodule_MNXM9 [cytosol] | several | - | - | -
EXCT_rev_MNXM60[e] | Bacteroid_MNXM60 [extracellular space] + 0.25 Nodule_MNXM2 [cytosol] + 0.25 Nodule_MNXM3 [cytosol] => 0.25 Nodule_MNXM1 [cytosol] + Nodule_MNXM60 [cytosol] + 0.25 Nodule_MNXM7 [cytosol] + 0.25 Nodule_MNXM9 [cytosol] | several | - | - | -
EXCT_for_MNXM231[e] | Nodule_MNXM231 [cytosol] + 0.25 Nodule_MNXM2 [cytosol] + 0.25 Nodule_MNXM3 [cytosol] => Bacteroid_MNXM231 [extracellular space] + 0.25 Nodule_MNXM1 [cytosol] + 0.25 Nodule_MNXM7 [cytosol] + 0.25 Nodule_MNXM9 [cytosol] | several | - | - | -
EXCT_rev_MNXM231[e] | Bacteroid_MNXM231 [extracellular space] + 0.25 Nodule_MNXM2 [cytosol] + 0.25 Nodule_MNXM3 [cytosol] => 0.25 Nodule_MNXM1 [cytosol] + Nodule_MNXM231 [cytosol] + 0.25 Nodule_MNXM7 [cytosol] + 0.25 Nodule_MNXM9 [cytosol] | several | - | - | -
EXCT_for_MNXM140[e] | Nodule_MNXM140 [cytosol] + 0.25 Nodule_MNXM2 [cytosol] + 0.25 Nodule_MNXM3 [cytosol] => Bacteroid_MNXM140 [extracellular space] + 0.25 Nodule_MNXM1 [cytosol] + 0.25 Nodule_MNXM7 [cytosol] + 0.25 Nodule_MNXM9 [cytosol] | several | - | - | -
EXCT_rev_MNXM140[e] | Bacteroid_MNXM140 [extracellular space] + 0.25 Nodule_MNXM2 [cytosol] + 0.25 Nodule_MNXM3 [cytosol] => Nodule_MNXM140 [cytosol] + 0.25 Nodule_MNXM1 [cytosol] + 0.25 Nodule_MNXM7 [cytosol] + 0.25 Nodule_MNXM9 [cytosol] | several | - | - | -
EXCT_for_MNXM477[e] | 0.25 Nodule_MNXM2 [cytosol] + 0.25 Nodule_MNXM3 [cytosol] + Nodule_MNXM477 [cytosol] => Bacteroid_MNXM477 [extracellular space] + 0.25 Nodule_MNXM1 [cytosol] + 0.25 Nodule_MNXM7 [cytosol] + 0.25 Nodule_MNXM9 [cytosol] | several | - | - | -
EXCT_rev_MNXM477[e] | Bacteroid_MNXM477 [extracellular space] + 0.25 Nodule_MNXM2 [cytosol] + 0.25 Nodule_MNXM3 [cytosol] => 0.25 Nodule_MNXM1 [cytosol] + Nodule_MNXM477 [cytosol] + 0.25 Nodule_MNXM7 [cytosol] + 0.25 Nodule_MNXM9 [cytosol] | several | - | - | -
EXCT_for_MNXM165[e] | Nodule_MNXM165 [cytosol] + 0.25 Nodule_MNXM2 [cytosol] + 0.25 Nodule_MNXM3 [cytosol] => Bacteroid_MNXM165 [extracellular space] + 0.25 Nodule_MNXM1 [cytosol] + 0.25 Nodule_MNXM7 [cytosol] + 0.25 Nodule_MNXM9 [cytosol] | several | - | - | -
EXCT_rev_MNXM165[e] | Bacteroid_MNXM165 [extracellular space] + 0.25 Nodule_MNXM2 [cytosol] + 0.25 Nodule_MNXM3 [cytosol] => Nodule_MNXM165 [cytosol] + 0.25 Nodule_MNXM1 [cytosol] + 0.25 Nodule_MNXM7 [cytosol] + 0.25 Nodule_MNXM9 [cytosol] | several | - | - | -
EXCT_for_MNXM182[e] | Nodule_MNXM182 [cytosol] + 0.25 Nodule_MNXM2 [cytosol] + 0.25 Nodule_MNXM3 [cytosol] => Bacteroid_MNXM182 [extracellular space] + 0.25 Nodule_MNXM1 [cytosol] + 0.25 Nodule_MNXM7 [cytosol] + 0.25 Nodule_MNXM9 [cytosol] | several | - | - | -
EXCT_rev_MNXM182[e] | Bacteroid_MNXM182 [extracellular space] + 0.25 Nodule_MNXM2 [cytosol] + 0.25 Nodule_MNXM3 [cytosol] => Nodule_MNXM182 [cytosol] + 0.25 Nodule_MNXM1 [cytosol] + 0.25 Nodule_MNXM7 [cytosol] + 0.25 Nodule_MNXM9 [cytosol] | several | - | - | -
EXCT_for_MNXM721[e] | 0.25 Nodule_MNXM2 [cytosol] + 0.25 Nodule_MNXM3 [cytosol] + Nodule_MNXM721 [cytosol] => Bacteroid_MNXM721 [extracellular space] + 0.25 Nodule_MNXM1 [cytosol] + 0.25 Nodule_MNXM7 [cytosol] + 0.25 Nodule_MNXM9 [cytosol] | several | - | - | -
EXCT_rev_MNXM721[e] | Bacteroid_MNXM721 [extracellular space] + 0.25 Nodule_MNXM2 [cytosol] + 0.25 Nodule_MNXM3 [cytosol] => 0.25 Nodule_MNXM1 [cytosol] + Nodule_MNXM721 [cytosol] + 0.25 Nodule_MNXM7 [cytosol] + 0.25 Nodule_MNXM9 [cytosol] | several | - | - | -
EXCT_for_MNXM157[e] | Nodule_MNXM157 [cytosol] + 0.25 Nodule_MNXM2 [cytosol] + 0.25 Nodule_MNXM3 [cytosol] => Bacteroid_MNXM157 [extracellular space] + 0.25 Nodule_MNXM1 [cytosol] + 0.25 Nodule_MNXM7 [cytosol] + 0.25 Nodule_MNXM9 [cytosol] | several | - | - | -
EXCT_rev_MNXM157[e] | Bacteroid_MNXM157 [extracellular space] + 0.25 Nodule_MNXM2 [cytosol] + 0.25 Nodule_MNXM3 [cytosol] => Nodule_MNXM157 [cytosol] + 0.25 Nodule_MNXM1 [cytosol] + 0.25 Nodule_MNXM7 [cytosol] + 0.25 Nodule_MNXM9 [cytosol] | several | - | - | -
EXCT_for_MNXM61[e] | 0.25 Nodule_MNXM2 [cytosol] + 0.25 Nodule_MNXM3 [cytosol] + Nodule_MNXM61 [cytosol] => Bacteroid_MNXM61 [extracellular space] + 0.25 Nodule_MNXM1 [cytosol] + 0.25 Nodule_MNXM7 [cytosol] + 0.25 Nodule_MNXM9 [cytosol] | several | - | - | -
EXCT_rev_MNXM61[e] | Bacteroid_MNXM61 [extracellular space] + 0.25 Nodule_MNXM2 [cytosol] + 0.25 Nodule_MNXM3 [cytosol] => 0.25 Nodule_MNXM1 [cytosol] + Nodule_MNXM61 [cytosol] + 0.25 Nodule_MNXM7 [cytosol] + 0.25 Nodule_MNXM9 [cytosol] | several | - | - | -
EXCT_for_MNXM228[e] | Nodule_MNXM228 [cytosol] + 0.25 Nodule_MNXM2 [cytosol] + 0.25 Nodule_MNXM3 [cytosol] => Bacteroid_MNXM228 [extracellular space] + 0.25 Nodule_MNXM1 [cytosol] + 0.25 Nodule_MNXM7 [cytosol] + 0.25 Nodule_MNXM9 [cytosol] | several | - | - | -
EXCT_rev_MNXM228[e] | Bacteroid_MNXM228 [extracellular space] + 0.25 Nodule_MNXM2 [cytosol] + 0.25 Nodule_MNXM3 [cytosol] => 0.25 Nodule_MNXM1 [cytosol] + Nodule_MNXM228 [cytosol] + 0.25 Nodule_MNXM7 [cytosol] + 0.25 Nodule_MNXM9 [cytosol] | several | - | - | -